One subsystem of AGORA2 Escherichia coli EPECa14, a genome-scale metabolic model of Escherichia coli EPECa14, version 2.01: 9 reactions and 9 genes.

reaction | equation | compartment | EC | gene rule | PMID
1-Phosphatidyl-1D-Myo-Inositol-3, 4-Bisphosphate 4-Phosphohydrolase | H2O + 1-phosphatidyl-1D-myo-inositol 3,4-bisphosphate(5-) → 1-phosphatidyl-1D-myo-inositol 3-phosphate(3-) + phosphate | cytosol | 3.1.3.66 | ECEPECA14_RS16455 | -
Inositol-1, 4, 5-Trisphosphate 3-Kinase | ATP + 1D-myo-inositol 1,4,5-trisphosphate(6-) → ADP + H+ + 1D-myo-inositol 1,3,4,5-tetrakisphosphate(8-) | cytosol | - | WP_000570540.1 or ECEPECA14_RS20940 | -
Myo-Inositol 1-Phosphatase | H2O + 1D-myo-inositol 1-phosphate(2-) → myo-inositol + phosphate | cytosol | 3.1.3.25 | ECEPECA14_RS16895 | -
Inositol-3, 4-Bisphosphate 4-Phosphatase | H2O + 1D-myo-Inositol 3,4-bisphosphate → 1D-myo-inositol 3-phosphate(2-) + phosphate | cytosol | 3.1.3.66 | ECEPECA14_RS16455 | -
Myo-Inositol 3-Phosphatase | H2O + 1D-myo-inositol 3-phosphate(2-) → myo-inositol + phosphate | cytosol | 3.1.3.25 | ECEPECA14_RS16895 | -
Myo-Inositol 4-Phosphatase | H2O + 1D-myo-inositol 4-phosphate(2-) → myo-inositol + phosphate | cytosol | 3.1.3.25 | ECEPECA14_RS16895 | -
myo-Inositol-hexakisphosphate 6-phosphohydrolase | H2O + myo-inositol hexakisphosphate(12-) ⇌ myo-inositol 1,3,4,5,6-pentakisphosphate(10-) + phosphate | cytosol | - | WP_001132956.1 or ECEPECA14_RS23190 | -
Phosphatidylinositol-3,4,5-trisphosphate 3-phosphohydrolase | H2O + 1-phosphatidyl-1D-myo-inositol 3,4,5-trisphosphate(7-) ⇌ phosphatidylinositol 4,5-bisphosphate + phosphate | cytosol | - | WP_000949112.1 | -
ATP:1-phosphatidyl-1D-myo-inositol-4-phosphate 5-phosphotransferase | ATP + 1-phosphatidyl-1D-myo-inositol 4-phosphate(3-) ⇌ ADP + H+ + phosphatidylinositol 4,5-bisphosphate | cytosol | - | WP_000818618.1 or WP_000193393.1 | -

Subsystem: Inositol phosphate metabolism